Aminosugar metabolism in Salmonella enterica subsp enterica serovar Montevideo str 413180
Subsystem of AGORA2 Salmonella enterica subsp enterica serovar Montevideo str 413180, a genome-scale metabolic model of Salmonella enterica subsp enterica serovar Montevideo str 413180, version 2.01. It holds 20 reactions and 29 genes.

reaction | equation | compartment | EC | gene rule | PMID
ACNML: N-Acetylneuraminate lyase | N-acetylneuraminate -> N-acetyl-D-mannosamine + Pyruvate | cytosol | 4.1.3.3 | (WP_001029667.1 or QX48_RS07280) or (WP_001029667.1 or QX48_RS07280) | -
AMANK: N-Acetyl-D-Mannosamine Kinase | N-acetyl-D-mannosamine + ATP -> N-acetyl-D-mannosamine 6-phosphate(2-) + ADP + H+ | cytosol | 2.7.1.60 | QX48_RS07265 or WP_000208972.1 | -
AMANAPEr: N-acetylmannosamine 6-phosphate epimerase | N-acetyl-D-mannosamine 6-phosphate(2-) <-> N-acetyl-D-glucosamine 6-phosphate(2-) | cytosol | 5.1.3.9 | WP_000054449.1 or QX48_RS04480 or QX48_RS07270 or WP_000054244.1 | -
ACGAMPM: Phosphoacetylglucosamine Mutase | N-acetyl-D-glucosamine 6-phosphate(2-) <-> N-Acetyl-D-glucosamine 1-phosphate | cytosol | 5.4.2.3 | QX48_RS21900 or WP_000816454.1 | -
UAGDP: UDP-N-Acetylglucosamine Diphosphorylase | N-Acetyl-D-glucosamine 1-phosphate + H+ + UTP -> Diphosphate + UDP-N-acetyl-alpha-D-glucosamine(2-) | cytosol | 2.7.7.23 | 858315.3.53_5_4.peg | -
UAG2E: UDP-N-acetylglucosamine 2-epimerase | UDP-N-acetyl-alpha-D-glucosamine(2-) <-> UDP-N-acetyl-D-mannosamine | cytosol | 5.1.3.14 | QX48_RS10350 | -
UACMAMO: UDP-N-acetyl-D-mannosamine oxidoreductase | H2O + 2 NAD+ + UDP-N-acetyl-D-mannosamine -> 3 H+ + 2 NADH + UDP-N-acetyl-D-mannosaminouronate | cytosol | 1.1.1.336 | WP_000011234.1 or QX48_RS10355 | -
UAG2EMA: UDP-N-acetyl-D-glucosamine 2-epimerase (Hydrolysis) | H2O + UDP-N-acetyl-alpha-D-glucosamine(2-) <-> N-acetyl-D-mannosamine + H+ + UDP | cytosol | 3.2.1.183, 5.1.3.14, 5.1.3.7 | QX48_RS10350 | -
AMAPH: N-Acetyl-D-mannosamine 6-phosphate hydrolase | N-acetyl-D-mannosamine + phosphate <-> N-acetyl-D-mannosamine 6-phosphate(2-) + H2O | cytosol | - | WP_000830105.1 | -
UAG4E: UDP-N-Acetylglucosamine 4-Epimerase | UDP-N-acetyl-alpha-D-glucosamine(2-) <-> UDP-N-acetyl-D-galactosamine(2-) | cytosol | 5.1.3.7 | QX48_RS05760 or (QX48_RS05760 or WP_001265465.1) | -
UAGAAT: UDP-N-acetylglucosamine acyltransferase | (R)-3-Hydroxytetradecanoyl-[acyl-carrier protein] + UDP-N-acetyl-alpha-D-glucosamine(2-) <-> acyl carrier protein + UDP-3-O-(3-hydroxytetradecanoyl)-N-acetylglucosamine | cytosol | 2.3.1.129 | WP_000565950.1 or QX48_RS20620 | -
UAGCVT_r: UDP-N-acetylglucosamine 1-carboxyvinyltransferase (EC 2.5.1.7) | Phosphoenolpyruvate + UDP-N-acetyl-alpha-D-glucosamine(2-) <-> phosphate + UDP-N-acetyl-3-O-(1-carboxyvinyl)-D-glucosamine | cytosol | 2.5.1.7 | WP_000357288.1 or QX48_RS07115 | -
AGDC: N-Acetylglucosamine-6-Phosphate Deacetylase | N-acetyl-D-glucosamine 6-phosphate(2-) + H2O -> Acetate + D-Glucosamine 6-phosphate | cytosol | 3.5.1.25 | QX48_RS20475 or WP_000271186.1 | -
G6PDA: Glucosamine-6-Phosphate Deaminase | D-Glucosamine 6-phosphate + H2O -> D-Fructose 6-phosphate + Ammonium | cytosol | 3.5.99.6 | WP_001237059.1 or QX48_RS20470 | -
GF6PTA: Glutamine-Fructose-6-Phosphate Transaminase | D-Fructose 6-phosphate + L-glutamine -> D-Glucosamine 6-phosphate + L-glutamate | cytosol | 2.6.1.16 | 858315.3.3488.peg | -
AHEXASE3: Hexosaminidase | N,N-diacetylchitobiose + H2O <-> 2 N-acetyl-D-glucosamine | cytosol | 3.2.1.52 | WP_000529340.1 | -
ACGAMK: N-Acetylglucosamine Kinase | N-acetyl-D-glucosamine + ATP -> N-acetyl-D-glucosamine 6-phosphate(2-) + ADP + H+ | cytosol | 2.7.1.59 | - | -
CDPGHL: CDPglucose 4,6-hydro-lyase | CDPglucose -> CDP-4-dehydro-6-deoxy-D-glucose + H2O | cytosol | 4.2.1.45 | WP_001115217.1 or QX48_RS05690 | -
G4E: UDPglucosamine 4-epimerase | UDP-glucosamine <-> UDP-galactosamine | cytosol | - | WP_001265465.1 or QX48_RS05760 | -
HEX10: Hexokinase (D-Glucosamine:ATP) | ATP + D-Glucosamine -> ADP + D-Glucosamine 6-phosphate + H+ | cytosol | 2.7.1.1, 2.7.1.8 | - | -

Genes: QX48_RS21900, WP_000816454.1, WP_001029667.1, QX48_RS07280, QX48_RS20475, WP_000271186.1, WP_000529340.1, WP_000054449.1, QX48_RS04480, QX48_RS07270, WP_000054244.1, QX48_RS07265, WP_000208972.1, WP_000830105.1, WP_001115217.1, QX48_RS05690, WP_001265465.1, QX48_RS05760, WP_001237059.1, QX48_RS20470, 858315.3.3488.peg, WP_000011234.1, QX48_RS10355, QX48_RS10350, WP_000565950.1, QX48_RS20620, WP_000357288.1, QX48_RS07115, 858315.3.53_5_4.peg